Cardiolipin Biosynthesis CL(8:0/13:0/i-17:0/25:0) (SMP0228768)

Organism: Homo sapiens
Category: Metabolite Pathway / Metabolic

Summary
Cardiolipin (CL) is an important component of the inner mitochondrial membrane where it constitutes about 20% of the total lipid composition. It is essential for the optimal function of numerous enzymes that are involved in mitochondrial energy metabolism (Wikipedia). Cardiolipin biosynthesis occurs mainly in the mitochondria, but there also exists an alternative synthesis route for CDP-diacylglycerol that takes place in the endoplasmic reticulum. This second route may supplement this pathway. All membrane-localized enzymes are coloured dark green in the image. First, dihydroxyacetone phosphate (or glycerone phosphate) from glycolysis is used by the cytosolic enzyme glycerol-3-phosphate dehydrogenase [NAD(+)] to synthesize sn-glycerol 3-phosphate. Second, the mitochondrial outer membrane enzyme glycerol-3-phosphate acyltransferase esterifies an acyl-group to the sn-1 position of sn-glycerol 3-phosphate to form 1-acyl-sn-glycerol 3-phosphate (lysophosphatidic acid or LPA). Third, the enzyme 1-acyl-sn-glycerol-3-phosphate acyltransferase converts LPA into phosphatidic acid (PA or 1,2-diacyl-sn-glycerol 3-phosphate) by esterifying an acyl-group to the sn-2 position of the glycerol backbone. PA is then transferred to the inner mitochondrial membrane to continue cardiolipin synthesis. Fourth, magnesium-dependent phosphatidate cytidylyltransferase catalyzes the conversion of PA into CDP-diacylglycerol. Fifth, CDP-diacylglycerol--glycerol-3-phosphate 3-phosphatidyltransferase synthesizes phosphatidylglycerophosphate (PGP). Sixth, phosphatidylglycerophosphatase and protein-tyrosine phosphatase dephosphorylates PGP to form phosphatidylglycerol (PG). Last, cardiolipin synthase catalyzes the synthesis of cardiolipin by transferring a phosphatidyl group from a second CDP-diacylglycerol to PG. It requires a divalent metal cation cofactor.

Proteins
Glycerol-3-phosphate dehydrogenase [NAD(+)], cytoplasmic (GPD1, P21695); 1-Acyl-sn-glycerol-3-phosphate acyltransferase epsilon (AGPAT5, Q9NUQ2); Phosphatidate cytidylyltransferase 2 (CDS2, O95674); CDP-diacylglycerol--glycerol-3-phosphate 3-phosphatidyltransferase, mitochondrial (PGS1, Q32NB8); Phosphatidylglycerophosphatase and protein-tyrosine phosphatase 1 (PTPMT1, Q8WUK0); Cardiolipin synthase (CRLS1, Q9UJA2); Glycerol-3-phosphate acyltransferase

Genes in the diagram
GPAM

Metabolites
Coenzyme A; Cytidine monophosphate; Cytidine triphosphate; Dihydroxyacetone phosphate; Glycerol 3-phosphate; Hydrogen Ion; LysoPA(8:0/0:0); NAD; NADH; Octanoyl-CoA; PA(8:0/13:0); PG(16:0/16:0); Phosphate; Pyrophosphate; Tridecanoyl-CoA; Water

Reactions among these elements
1. Dihydroxyacetone phosphate + NADH => Glycerol 3-phosphate + NAD; enzyme: Glycerol-3-phosphate dehydrogenase [NAD(+)], cytoplasmic (GPD1)
2. Octanoyl-CoA + Glycerol 3-phosphate => Coenzyme A + LysoPA(8:0/0:0); enzyme: Glycerol-3-phosphate acyltransferase (GPAM)
3. LysoPA(8:0/0:0) + Tridecanoyl-CoA => Coenzyme A + PA(8:0/13:0); enzyme: 1-Acyl-sn-glycerol-3-phosphate acyltransferase epsilon

References
PMID 16678169, PMID 21173190, PMID 22409430, PMID 16460752, PMID 24549054, PMID 7772607, PMID 14702039, PMID 17974005